One subsystem of iYL1228 strain model KP7362, a genome-scale metabolic model of Klebsiella pneumoniae strain KP7362: 240 reactions and 5 genes (part 2 of 2).

- Glycerol 3-phosphate [extracellular space] <=> Glycerol 3-phosphate [periplasm]. Glycerol-3-phosphate transport via diffusion (extracellular to periplasm), encoded by ompC or KPN_02430 or ompF or ompN.
- (R)-Glycerate [extracellular space] <=> (R)-Glycerate [periplasm]. D-glycerate transport via diffusion (extracellular to periplasm), encoded by ompC or KPN_02430 or ompF or ompN.
- Glycolate C2H3O3 [extracellular space] <=> Glycolate C2H3O3 [periplasm]. Glycolate transport via diffusion (extracellular to periplasm), encoded by ompC or KPN_02430 or ompF or ompN.
- Glycerol [extracellular space] <=> Glycerol [periplasm]. Glycerol transport via diffusion (extracellular to periplasm), encoded by ompC or KPN_02430 or ompF or ompN.
- Glycine [extracellular space] <=> Glycine [periplasm]. Glycine transport via diffusion (extracellular to periplasm), encoded by ompC or KPN_02430 or ompF or ompN.
- GMP C10H12N5O8P [extracellular space] <=> GMP C10H12N5O8P [periplasm]. GMP transport via diffusion (extracellular to periplasm), encoded by ompC or KPN_02430 or ompF or ompN.
- Guanosine [extracellular space] <=> Guanosine [periplasm]. Guanosine transport via diffusion (extracellular to periplasm), encoded by ompC or KPN_02430 or ompF or ompN.
- Oxidized glutathione [extracellular space] <=> Oxidized glutathione [periplasm]. Glutathione (ox) transport via diffusion (extracellular to periplasm), encoded by ompC or KPN_02430 or ompF or ompN.
- Reduced glutathione [extracellular space] <=> Reduced glutathione [periplasm]. Glutathione transport via diffusion (extracellular to periplasm), encoded by ompC or KPN_02430 or ompF or ompN.
- GTP C10H12N5O14P3 [extracellular space] <=> GTP C10H12N5O14P3 [periplasm]. GTP transport via diffusion (extracellular to periplasm), encoded by ompC or KPN_02430 or ompF or ompN.
- Hydrogen peroxide [extracellular space] <=> Hydrogen peroxide [periplasm]. Hydrogen peroxide transport via diffusion (external), encoded by ompC or KPN_02430 or ompF or ompN.
- Hydrogen sulfide [extracellular space] <=> Hydrogen sulfide [periplasm]. H2s transport via diffusion (extracellular to periplasm), encoded by ompC or KPN_02430 or ompF or ompN.
- Hydrogen [extracellular space] <=> Hydrogen [periplasm]. Hydrogen transport via diffusion (extracellular to periplasm), encoded by ompC or KPN_02430 or ompF or ompN.
- 3-hydroxycinnamic acid [extracellular space] <=> 3-hydroxycinnamic acid [periplasm]. 3-hydroxycinnamic acid transport via diffusion (extracellular to periplasm), encoded by ompC or KPN_02430 or ompF or ompN.
- Mercury charged 2 Hg [extracellular space] <=> Mercury charged 2 Hg [periplasm]. Mercury (Hg+2) transport via diffusion (extracellular to periplasm), encoded by ompC or KPN_02430 or ompF or ompN.
- L-Histidine [extracellular space] <=> L-Histidine [periplasm]. L-histidine transport via diffusion (extracellular to periplasm), encoded by ompC or KPN_02430 or ompF or ompN.
- L-Homoserine [extracellular space] <=> L-Homoserine [periplasm]. L-homoserine transport via diffusion (extracellular to periplasm), encoded by ompC or KPN_02430 or ompF or ompN.
- 3-(3-hydroxy-phenyl)propionate [extracellular space] <=> 3-(3-hydroxy-phenyl)propionate [periplasm]. 3-(3-hydroxyphenyl)propionate transport via diffusion (extracellular to periplasm), encoded by ompC or KPN_02430 or ompF or ompN.
- Hexanoate (n-C6:0) [periplasm] => Hexanoate (n-C6:0) [extracellular space]. Hexanoate transport via diffusion (extracellular to periplasm), encoded by ompC or KPN_02430 or ompF or ompN.
- Hypoxanthine [extracellular space] <=> Hypoxanthine [periplasm]. Hypoxanthine transport via diffusion (extracellular to periplasm), encoded by ompC or KPN_02430 or ompF or ompN.
- H+ [extracellular space] <=> H+ [periplasm]. Proton transport via diffusion (extracellular to periplasm), encoded by ompC or KPN_02430 or ompF or ompN.
- L-Idonate [extracellular space] <=> L-Idonate [periplasm]. L-idonate transport via diffusion (extracellular to periplasm), encoded by ompC or KPN_02430 or ompF or ompN.
- L-Isoleucine [extracellular space] <=> L-Isoleucine [periplasm]. L-isoleucine transport via diffusion (extracellular to periplasm), encoded by ompC or KPN_02430 or ompF or ompN.
- IMP C10H11N4O8P [extracellular space] <=> IMP C10H11N4O8P [periplasm]. IMP transport via diffusion (extracellular to periplasm), encoded by ompC or KPN_02430 or ompF or ompN.
- Indole [extracellular space] <=> Indole [periplasm]. Indole transport via diffusion (extracellular to periplasm), encoded by ompC or KPN_02430 or ompF or ompN.
- Myo-Inositol [extracellular space] <=> Myo-Inositol [periplasm]. Inositol transport via diffusion (extracellular to periplasm), encoded by ompC or KPN_02430 or ompF or ompN.
- Isethionic acid [extracellular space] <=> Isethionic acid [periplasm]. Isethionate transport via diffusion (extracellular to periplasm), encoded by ompC or KPN_02430 or ompF or ompN.
- Potassium [extracellular space] <=> Potassium [periplasm]. Potassium transport via diffusion (extracellular to periplasm), encoded by ompC or KPN_02430 or ompF or ompN.
- L-Lactate [extracellular space] <=> L-Lactate [periplasm]. L-lactate transport via diffusion (extracellular to periplasm), encoded by ompC or KPN_02430 or ompF or ompN.
- Lactose C12H22O11 [extracellular space] <=> Lactose C12H22O11 [periplasm]. Lactose transport via diffusion (extracellular to periplasm), encoded by ompC or KPN_02430 or ompF or ompN.
- L-Leucine [extracellular space] <=> L-Leucine [periplasm]. L-leucine transport via diffusion (extracellular to periplasm), encoded by ompC or KPN_02430 or ompF or ompN.
- L-Lysine [extracellular space] <=> L-Lysine [periplasm]. L-lysine transport via diffusion (extracellular to periplasm), encoded by ompC or KPN_02430 or ompF or ompN.
- L-Lyxose [extracellular space] <=> L-Lyxose [periplasm]. L-Lyxose transport via diffusion (extracellular to periplasm), encoded by ompC or KPN_02430 or ompF or ompN.
- D-Malate [periplasm] => D-Malate [extracellular space]. D-Malate transport via diffusion (extracellular to periplasm), encoded by ompC or KPN_02430 or ompF or ompN.
- L-Malate [extracellular space] <=> L-Malate [periplasm]. Malate transport via diffusion (extracellular to periplasm), encoded by ompC or KPN_02430 or ompF or ompN.
- D-Mannose 6-phosphate [extracellular space] <=> D-Mannose 6-phosphate [periplasm]. Mannose 6-phosphate transport via diffusion (extracellular to periplasm), encoded by ompC or KPN_02430 or ompF or ompN.
- 2(alpha-D-Mannosyl)-D-glycerate [extracellular space] <=> 2(alpha-D-Mannosyl)-D-glycerate [periplasm]. 2-O-alpha-mannosyl-D-glycerate transport via diffusion (extracellular to periplasm), encoded by ompC or KPN_02430 or ompF or ompN.
- D-Mannose [extracellular space] <=> D-Mannose [periplasm]. D-mannose transport via diffusion (extracellular to periplasm), encoded by ompC or KPN_02430 or ompF or ompN.
- Melibiose C12H22O11 [extracellular space] <=> Melibiose C12H22O11 [periplasm]. Melibiose transport via diffusion (extracellular to periplasm), encoded by ompC or KPN_02430 or ompF or ompN.
- D-Methionine [extracellular space] <=> D-Methionine [periplasm]. D-methionine transport via diffusion (extracellular to periplasm), encoded by ompC or KPN_02430 or ompF or ompN.
- L-Methionine Sulfoxide [extracellular space] <=> L-Methionine Sulfoxide [periplasm]. L-methionine S-oxide diffusion (extracellular), encoded by ompC or KPN_02430 or ompF or ompN.
- L-methionine-R-sulfoxide [extracellular space] <=> L-methionine-R-sulfoxide [periplasm]. L-methionine R-oxide diffusion (extracellular), encoded by ompC or KPN_02430 or ompF or ompN.
- L-Methionine [extracellular space] <=> L-Methionine [periplasm]. L-methionine transport via diffusion (extracellular to periplasm), encoded by ompC or KPN_02430 or ompF or ompN.
- Magnesium [extracellular space] <=> Magnesium [periplasm]. Magnesium (Mg+2) transport via diffusion (extracellular to periplasm), encoded by ompC or KPN_02430 or ompF or ompN.
- S-Methyl-L-methionine [extracellular space] <=> S-Methyl-L-methionine [periplasm]. S-methyl-L-methionine transport via diffusion (extracellular to periplasm), encoded by ompC or KPN_02430 or ompF or ompN.
- D-Mannitol [extracellular space] <=> D-Mannitol [periplasm]. Mannitol transport via diffusion (extracellular to periplasm), encoded by ompC or KPN_02430 or ompF or ompN.
- Manganese [extracellular space] <=> Manganese [periplasm]. Manganese (Mn+2) transport via diffusion (extracellular to periplasm), encoded by ompC or KPN_02430 or ompF or ompN.
- Molybdate [extracellular space] <=> Molybdate [periplasm]. Molybdate transport via diffusion (extracellular to periplasm), encoded by ompC or KPN_02430 or ompF or ompN.
- Methanesulfonate [extracellular space] <=> Methanesulfonate [periplasm]. Methanesulfonate transport via diffusion (extracellular to periplasm), encoded by ompC or KPN_02430 or ompF or ompN.
- Nitrous oxide [extracellular space] <=> Nitrous oxide [periplasm]. Nitrious oxide transport via diffusion (extracellular to periplasm), encoded by ompC or KPN_02430 or ompF or ompN.
- Nicotinate [extracellular space] <=> Nicotinate [periplasm]. Nicotinic acid transport via diffusion (extracellular to periplasm), encoded by ompC or KPN_02430 or ompF or ompN.
- Sodium [extracellular space] <=> Sodium [periplasm]. Sodium transport via diffusion (extracellular to periplasm), encoded by ompC or KPN_02430 or ompF or ompN.
- Ammonium [extracellular space] <=> Ammonium [periplasm]. Ammonia transport via diffusion (extracellular to periplasm), encoded by ompC or KPN_02430 or ompF or ompN or KPN_SPONT.
- Nickel [extracellular space] <=> Nickel [periplasm]. Nickel transport via diffusion (extracellular to periplasm), encoded by ompC or KPN_02430 or ompF or ompN.
- NMN C11H14N2O8P [extracellular space] <=> NMN C11H14N2O8P [periplasm]. NMN transport via diffusion (extracellular to periplasm), encoded by ompC or KPN_02430 or ompF or ompN.
- Nitrite [periplasm] => Nitrite [extracellular space]. Nitrite transport via diffusion (extracellular to periplasm), encoded by ompC or KPN_02430 or ompF or ompN.
- Nitrate [periplasm] => Nitrate [extracellular space]. Nitrate transport via diffusion (extracellular to periplasm), encoded by ompC or KPN_02430 or ompF or ompN.
- Nitric oxide [extracellular space] <=> Nitric oxide [periplasm]. Nitric oxide transport via diffusion (extracellular to periplasm), encoded by ompC or KPN_02430 or ompF or ompN.
- Superoxide anion [extracellular space] <=> Superoxide anion [periplasm]. Superoxide anion transport via diffusion (extracellular to periplasm), encoded by ompC or KPN_02430 or ompF or ompN.
- O2 [extracellular space] <=> O2 [periplasm]. Oxygen transport via diffusion (extracellular to periplasm), encoded by ompC or KPN_02430 or ompF or ompN.
- Octanoate (n-C8:0) [extracellular space] <=> Octanoate (n-C8:0) [periplasm]. Octanoate transport via diffusion (extracellular to periplasm), encoded by ompC or KPN_02430 or ompF or ompN.
- Ornithine [extracellular space] <=> Ornithine [periplasm]. Ornithine transport via diffusion (extracellular to periplasm), encoded by ompC or KPN_02430 or ompF or ompN.
- Orotate C5H3N2O4 [extracellular space] <=> Orotate C5H3N2O4 [periplasm]. Orotate transport via diffusion (extracellular to periplasm), encoded by ompC or KPN_02430 or ompF or ompN.
- Phenylacetaldehyde [extracellular space] <=> Phenylacetaldehyde [periplasm]. Phenethylacetaldehyde transport via diffusion (extracellular to periplasm), encoded by ompC or KPN_02430 or ompF or ompN.
- Phenethylamine [periplasm] => Phenethylamine [extracellular space]. Phenethylamine transport via diffusion (extracellular to periplasm), encoded by ompC or KPN_02430 or ompF or ompN.
- L-Phenylalanine [extracellular space] <=> L-Phenylalanine [periplasm]. L-phenylalanine transport via diffusion (extracellular to periplasm), encoded by ompC or KPN_02430 or ompF or ompN.
- Phosphate [extracellular space] <=> Phosphate [periplasm]. Phosphate transport via diffusion (extracellular to periplasm), encoded by ompC or KPN_02430 or ompF or ompN.
- (R)-Pantothenate [extracellular space] <=> (R)-Pantothenate [periplasm]. Pantothenate transport via diffusion (extracellular to periplasm), encoded by ompC or KPN_02430 or ompF or ompN.
- Propanal [extracellular space] <=> Propanal [periplasm]. Propanal transport via diffusion (extracellular to periplasm), encoded by ompC or KPN_02430 or ompF or ompN.
- Propionate (n-C3:0) [extracellular space] <=> Propionate (n-C3:0) [periplasm]. Propionate transport via diffusion, encoded by ompC or KPN_02430 or ompF or ompN.
- Phenylpropanoate [extracellular space] <=> Phenylpropanoate [periplasm]. 3-phenylpropionate transport via diffusion (extracellular to periplasm), encoded by ompC or KPN_02430 or ompF or ompN.
- Phosphonate [extracellular space] <=> Phosphonate [periplasm]. Phosphonate transport via diffusion (extracellular to periplasm), encoded by ompC or KPN_02430 or ompF or ompN.
- L-Prolinylglycine [extracellular space] <=> L-Prolinylglycine [periplasm]. L-Prolinylglycine transport via diffusion (extracellular to periplasm), encoded by ompC or KPN_02430 or ompF or ompN.
- L-Proline [extracellular space] <=> L-Proline [periplasm]. L-proline transport via diffusion (extracellular to periplasm), encoded by ompC or KPN_02430 or ompF or ompN.
- Psicoselysine [extracellular space] <=> Psicoselysine [periplasm]. Psicoselysine transporter via diffusion (extracellular), encoded by ompC or KPN_02430 or ompF or ompN.
- O-Phospho-L-serine [extracellular space] <=> O-Phospho-L-serine [periplasm]. Phospho-L-serine transport via diffusion (extracellular to periplasm), encoded by ompC or KPN_02430 or ompF or ompN.
- Putrescine [extracellular space] <=> Putrescine [periplasm]. Putrescine transport via diffusion (extracellular to periplasm), encoded by ompC or KPN_02430 or ompF or ompN.
- Pyruvate [extracellular space] <=> Pyruvate [periplasm]. Pyruvate transport via diffusion (extracellular to periplasm), encoded by ompC or KPN_02430 or ompF or ompN.
- Alpha-D-Ribose 5-phosphate [extracellular space] <=> Alpha-D-Ribose 5-phosphate [periplasm]. Ribose 5-phosphate transport via diffusion (extracellular to periplasm), encoded by ompC or KPN_02430 or ompF or ompN.
- D-Ribose [extracellular space] <=> D-Ribose [periplasm]. Ribose transport via diffusion (extracellular to periplasm), encoded by ompC or KPN_02430 or ompF or ompN.
- L-Rhamnose [extracellular space] <=> L-Rhamnose [periplasm]. L-rhamnose transport via diffusion (extracellular to periplasm), encoded by ompC or KPN_02430 or ompF or ompN.
- D-Sorbitol [extracellular space] <=> D-Sorbitol [periplasm]. D-sorbitol transport via diffusion (extracellular to periplasm), encoded by ompC or KPN_02430 or ompF or ompN.
- L-Serine [extracellular space] <=> L-Serine [periplasm]. L-serine transport via diffusion (extracellular to periplasm), encoded by ompC or KPN_02430 or ompF or ompN.
- Shikimate [extracellular space] <=> Shikimate [periplasm]. Shikimate transport via diffusion (extracellular to periplasm), encoded by ompC or KPN_02430 or ompF or ompN.
- Sulfur dioxide [extracellular space] <=> Sulfur dioxide [periplasm]. SO2 transport via diffusion (extracellular to periplasm), encoded by ompC or KPN_02430 or ompF or ompN.
- Sulfite [extracellular space] <=> Sulfite [periplasm]. Sulfite transport via diffusion (extracellular to periplasm), encoded by ompC or KPN_02430 or ompF or ompN.
- Sulfate [extracellular space] <=> Sulfate [periplasm]. Sulfate transport via diffusion (extracellular to periplasm), encoded by ompC or KPN_02430 or ompF or ompN.
- Spermidine [extracellular space] <=> Spermidine [periplasm]. Spermidine transport via diffusion (extracellular to periplasm), encoded by ompC or KPN_02430 or ompF or ompN.
- Succinate [periplasm] => Succinate [extracellular space]. Succinate transport via diffusion (extracellular to periplasm), encoded by ompC or KPN_02430 or ompF or ompN.
- Sulfoacetate [extracellular space] <=> Sulfoacetate [periplasm]. Sulfoaceate transport via diffusion (extracellular to periplasm), encoded by ompC or KPN_02430 or ompF or ompN.
- L-tartrate [periplasm] => L-tartrate [extracellular space]. Tartrate transport via diffusion (extracellular to periplasm), encoded by ompC or KPN_02430 or ompF or ompN.
- Taurine C2H7NO3S [extracellular space] <=> Taurine C2H7NO3S [periplasm]. Taurine transport via diffusion (extracellular to periplasm), encoded by ompC or KPN_02430 or ompF or ompN.
- Thiocyanate [extracellular space] <=> Thiocyanate [periplasm]. Thiocyanate transport via diffusion (extracellular to periplasm), encoded by ompC or KPN_02430 or ompF or ompN.
- Thymidine C10H14N2O5 [extracellular space] <=> Thymidine C10H14N2O5 [periplasm]. Thymidine transport via diffusion (extracellular to periplasm), encoded by ompC or KPN_02430 or ompF or ompN.
- Thiamin [extracellular space] <=> Thiamin [periplasm]. Thiamine transport via diffusion (extracellular to periplasm), encoded by ompC or KPN_02430 or ompF or ompN.
- L-Threonine O-3-phosphate [extracellular space] <=> L-Threonine O-3-phosphate [periplasm]. Phospho-L-threonine transport via diffusion (extracellular to periplasm), encoded by ompC or KPN_02430 or ompF or ompN.
- L-Threonine [periplasm] => L-Threonine [extracellular space]. L-threonine transport via diffusion (extracellular to periplasm), encoded by ompC or KPN_02430 or ompF or ompN.
- Thymine C5H6N2O2 [extracellular space] <=> Thymine C5H6N2O2 [periplasm]. Thymine transport via diffusion (extracellular to periplasm), encoded by ompC or KPN_02430 or ompF or ompN.
- Trimethylamine N-oxide [extracellular space] <=> Trimethylamine N-oxide [periplasm]. Trimethylamine N-oxide transport via diffusion (extracellular to periplasm), encoded by ompC or KPN_02430 or ompF or ompN.
- Trimethylamine [extracellular space] <=> Trimethylamine [periplasm]. Trimethylamine transport via diffusion (extracellular to periplasm), encoded by ompC or KPN_02430 or ompF or ompN.
- Trehalose [extracellular space] <=> Trehalose [periplasm]. Trehalose transport via diffusion (extracellular to periplasm), encoded by ompC or KPN_02430 or ompF or ompN.
- L-Tryptophan [extracellular space] <=> L-Tryptophan [periplasm]. L-tryptophan transport via diffusion (extracellular to periplasm), encoded by ompC or KPN_02430 or ompF or ompN.
- Thiosulfate [extracellular space] <=> Thiosulfate [periplasm]. Thiosulfate transport via diffusion (extracellular to periplasm), encoded by ompC or KPN_02430 or ompF or ompN.
- Tungstate [extracellular space] <=> Tungstate [periplasm]. Tungstate transport via diffusion (extracellular to periplasm), encoded by ompC or KPN_02430 or ompF or ompN.
- Tyramine [extracellular space] <=> Tyramine [periplasm]. Tyramine transport via diffusion (extracellular to periplasm), encoded by ompC or KPN_02430 or ompF or ompN.
- Phosphotyrosine [extracellular space] <=> Phosphotyrosine [periplasm]. Phopho-L-tyrosine transport via diffusion (extracellular to periplasm), encoded by ompC or KPN_02430 or ompF or ompN.
- L-Tyrosine [extracellular space] <=> L-Tyrosine [periplasm]. L-tyrosine transport via diffusion (extracellular to periplasm), encoded by ompC or KPN_02430 or ompF or ompN.
- UDP-N-acetyl-D-glucosamine [extracellular space] <=> UDP-N-acetyl-D-glucosamine [periplasm]. UDP-N-acetyl-D-glucosamine transport via diffusion (extracellular to periplasm), encoded by ompC or KPN_02430 or ompF or ompN.
- UDP-N-acetyl-D-galactosamine [extracellular space] <=> UDP-N-acetyl-D-galactosamine [periplasm]. UDP-N-acetyl-D-galactosamine transport via diffusion (extracellular to periplasm), encoded by ompC or KPN_02430 or ompF or ompN.
- UDPgalactose [extracellular space] <=> UDPgalactose [periplasm]. UDPgalactose transport via diffusion (extracellular to periplasm), encoded by ompC or KPN_02430 or ompF or ompN.
- UDP-D-glucuronate [extracellular space] <=> UDP-D-glucuronate [periplasm]. UDP-D-glucuronate transport via diffusion (extracellular to periplasm), encoded by ompC or KPN_02430 or ompF or ompN.
- UDPglucose [extracellular space] <=> UDPglucose [periplasm]. UDPglucose transport via diffusion (extracellular to periplasm), encoded by ompC or KPN_02430 or ompF or ompN.
- UMP C9H11N2O9P [extracellular space] <=> UMP C9H11N2O9P [periplasm]. UMP transport via diffusion (extracellular to periplasm), encoded by ompC or KPN_02430 or ompF or ompN.
- Uracil [extracellular space] <=> Uracil [periplasm]. Uracil transport via diffusion (extracellular to periplasm), encoded by ompC or KPN_02430 or ompF or ompN.
- Urea CH4N2O [extracellular space] <=> Urea CH4N2O [periplasm]. Urea transport via diffusion (extracellular to periplasm), encoded by ompC or KPN_02430 or ompF or ompN.
- L-Valine [extracellular space] <=> L-Valine [periplasm]. L-valine transport via diffusion (extracellular to periplasm), encoded by ompC or KPN_02430 or ompF or ompN.
- Xanthine [extracellular space] <=> Xanthine [periplasm]. Xanthine transport via diffusion (extracellular to periplasm), encoded by ompC or KPN_02430 or ompF or ompN.
- Xanthosine 5'-phosphate [extracellular space] <=> Xanthosine 5'-phosphate [periplasm]. XMP transport via diffusion (extracellular to periplasm), encoded by ompC or KPN_02430 or ompF or ompN.
- Xanthosine [extracellular space] <=> Xanthosine [periplasm]. Xanthosine transport via diffusion (extracellular to periplasm), encoded by ompC or KPN_02430 or ompF or ompN.
- L-Xylulose [extracellular space] <=> L-Xylulose [periplasm]. L-xylulose transport via diffusion (extracellular to periplasm), encoded by ompC or KPN_02430 or ompF or ompN.
- D-Xylose [extracellular space] <=> D-Xylose [periplasm]. D-xylose transport via diffusion (extracellular to periplasm), encoded by ompC or KPN_02430 or ompF or ompN.
- Zinc [extracellular space] <=> Zinc [periplasm]. Zinc (Zn+2) transport via diffusion (extracellular to periplasm), encoded by ompC or KPN_02430 or ompF or ompN.

Subsystem: Transport, Outer Membrane Porin